PWY-8328 in an organism or community that the file does not name
Subsystem of BV (cumbof/muODE), a genome-scale metabolic model of an organism or community that the file does not name. It holds 3 reactions and 1 gene.

1. Acetate:CoA ligase (AMP-forming) (rxn00175_c0), EC 6.2.1.1
   ATP + CoA + Acetate → H+ + AMP + PPi + Acetyl-CoA  (cytosol)
   Genes: CP000139_1_590
   KEGG R00235; MetaNetX MNXR95413

2. ATP:acetate adenylyltransferase (rxn00226_c0), EC 6.2.1.1
   ATP + Acetate → PPi + Acetyl adenylate  (cytosol)
   Genes: CP000139_1_590
   KEGG R00316; MetaNetX MNXR105307

3. acetyl adenylate:CoA acetyltransferase (rxn00176_c0), EC 6.2.1.1
   CoA + Acetyl adenylate → H+ + AMP + Acetyl-CoA  (cytosol)
   Genes: CP000139_1_590
   KEGG R00236; MetaNetX MNXR105304